P3_G1 (Mvgnu/glyclact): Starch and sucrose metabolism
Organism: an organism or community that the file does not name
11 reactions and 10 genes.
The model file names no subsystems; reactions are grouped by the subsystem or pathway that their identifiers have in BiGG, VMH, KEGG or MetaCyc, so a group may be only a fragment of its pathway.

- Cellobiose 6 phosphate C12H21O14P + H2O => D-Glucose 6-phosphate + D-Glucose + 2 H+ in the cytosol. 6PHBG_2, encoded by GNFGEFAM_02138 or GNFGEFAM_03917.
- H2O + Alpha,alpha'-Trehalose 6-phosphate <=> D-Fructose + D-Glucose 6-phosphate in the cytosol. Beta-fructofuranosidase, encoded by GNFGEFAM_03132.
- H2O + Maltose 6'-phosphate <=> D-Glucose 6-phosphate + D-Glucose in the cytosol. Maltose 6  phosphate glucosidase (EC 3.2.1.122), encoded by GNFGEFAM_03450.
- Cellobiose + H2O <=> 2 D-Glucose in the cytosol. Beta-glucosidase (EC 3.2.1.21, 3.2.1.74), encoded by GNFGEFAM_01068 or GNFGEFAM_03109.
- ATP + Maltose <=> ADP + H+ + Alpha-maltose 1-phosphate in the cytosol. RXN-12960, encoded by GNFGEFAM_01530.
- 2 Alpha-maltose 1-phosphate => Glycogen 4 units linear glucan + 2 Phosphate in the cytosol. Maltosyltransferase  4 units specific, no gene assigned.
- Glycogen 4 units linear glucan + 4 Phosphate => 4 D-Glucose 1-phosphate in the cytosol. Glycogen phosphorylase  4 units, no gene assigned.
- H2O + Maltose => 2 D-Glucose in the cytosol. Alpha glucosidase (EC 3.2.1.20), encoded by GNFGEFAM_00983.
- Maltose + Phosphate => Beta D Glucose 1 phosphate + D-Glucose in the cytosol. Maltose phosphorylase (EC 2.4.1.8), encoded by GNFGEFAM_01523.
- Beta D Glucose 1 phosphate => D-Glucose 6-phosphate in the cytosol. PGMT_2, no gene assigned.
- Maltose + Phosphate => H2O + Maltose 6'-phosphate in the cytosol. MNXR86162, encoded by GNFGEFAM_00543.